AGORA2 Shigella flexneri 2a str 301: Inositol phosphate metabolism
Organism: Shigella flexneri 2a str 301
3 reactions and 1 gene.

reaction | equation | compartment | EC | gene rule | PMID
MI1PP: Myo-Inositol 1-Phosphatase | H2O + 1D-myo-inositol 1-phosphate(2-) -> myo-inositol + phosphate | cytosol | 3.1.3.25 | suhB | -
MI3PP: Myo-Inositol 3-Phosphatase | H2O + 1D-myo-inositol 3-phosphate(2-) -> myo-inositol + phosphate | cytosol | 3.1.3.25 | suhB | -
MI4PP: Myo-Inositol 4-Phosphatase | H2O + 1D-myo-inositol 4-phosphate(2-) -> myo-inositol + phosphate | cytosol | 3.1.3.25 | suhB | -